A KEGG organism pathway
Organism: Lodderomyces beijingensis (Eukaryotes > Fungi > Ascomycetes > Pichiomycetes) (part 3 of 3)
Genes are placed on KEGG's reference pathway by orthology. The organism may not use every step.

Further reactions
- sn-Glycerol 3-phosphate <=> Glycerone phosphate. sn-Glycerol 3-phosphate + NAD+ <=> Glycerone phosphate + NADH + H+ (R00842, EC 1.1.1.8). Catalysed by glycerol-3-phosphate dehydrogenase (NAD+): GPD1 (92208974), GPD2 (92209304).
- sn-Glycerol 3-phosphate <=> Glycerone phosphate. sn-Glycerol 3-phosphate + FAD <=> Glycerone phosphate + FADH2 (R00848, EC 1.1.5.3). Catalysed by glycerol-3-phosphate dehydrogenase: GUT2 (92209131).
- sn-Glycerol 3-phosphate <=> 1-Acyl-sn-glycerol 3-phosphate. sn-Glycerol 3-phosphate + Acyl-CoA <=> 1-Acyl-sn-glycerol 3-phosphate + CoA (R00851, EC 2.3.1.15). Catalysed by glycerol-3-phosphate O-acyltransferase / dihydroxyacetone phosphate acyltransferase: SCT2 (92205583), SCT1 (92207467).
- D-Ribulose 5-phosphate <=> D-Xylulose 5-phosphate (R01529, EC 5.1.3.1). Catalysed by ribulose-phosphate 3-epimerase: LODBEIA_P57920 (92210988).
- 4-Hydroxy-3-polyprenylbenzoate <=> 3,4-Dihydroxy-5-polyprenylbenzoate. 4-Hydroxy-3-polyprenylbenzoate + 2 Reduced [2Fe-2S] ferredoxin + Oxygen + 2 H+ <=> 3,4-Dihydroxy-5-polyprenylbenzoate + 2 Oxidized [2Fe-2S] ferredoxin + H2O (R08770, EC 1.14.15.45). Catalysed by 4-hydroxy-3-polyprenylbenzoate 5-hydroxylase / 2-methoxy-6-polyprenylphenol 4-hydroxylase: COQ6 (92208054).
- 3,4-Dihydroxy-5-polyprenylbenzoate <=> 3-Methoxy-4-hydroxy-5-polyprenylbenzoate. 3,4-Dihydroxy-5-polyprenylbenzoate + S-Adenosyl-L-methionine <=> 3-Methoxy-4-hydroxy-5-polyprenylbenzoate + S-Adenosyl-L-homocysteine (R08771, EC 2.1.1.114). Catalysed by polyprenyldihydroxybenzoate methyltransferase / 3-demethylubiquinol 3-O-methyltransferase: COQ3 (92209433).
- 3-Methoxy-4-hydroxy-5-polyprenylbenzoate <=> 2-Polyprenyl-6-methoxyphenol. 3-Methoxy-4-hydroxy-5-polyprenylbenzoate <=> 2-Polyprenyl-6-methoxyphenol + CO2 (R08772, EC 4.1.1.130). Catalysed by 4-hydroxy-3-methoxy-5-polyprenylbenzoate decarboxylase: COQ4 (92208080).
- 2-Polyprenyl-6-methoxyphenol <=> 2-Polyprenyl-6-methoxy-1,4-benzoquinone. 2-Polyprenyl-6-methoxyphenol + Oxygen <=> 2-Polyprenyl-6-methoxy-1,4-benzoquinone + H2O (R08773, EC 1.14.13.-). Catalysed by 4-hydroxy-3-polyprenylbenzoate 5-hydroxylase / 2-methoxy-6-polyprenylphenol 4-hydroxylase: COQ6.
- 2-Polyprenyl-6-methoxy-1,4-benzoquinone <=> 2-Polyprenyl-3-methyl-6-methoxy-1,4-benzoquinone. 2-Polyprenyl-6-methoxy-1,4-benzoquinone + S-Adenosyl-L-methionine <=> 2-Polyprenyl-3-methyl-6-methoxy-1,4-benzoquinone + S-Adenosyl-L-homocysteine (R08774). Catalysed by 2-methoxy-6-polyprenyl-1,4-benzoquinol methylase: COQ5.
- 2-Polyprenyl-3-methyl-5-hydroxy-6-methoxy-1,4-benzoquinone <=> Ubiquinone. 2-Polyprenyl-3-methyl-5-hydroxy-6-methoxy-1,4-benzoquinone + S-Adenosyl-L-methionine <=> Ubiquinone + S-Adenosyl-L-homocysteine (R08781, EC 2.1.1.64). Catalysed by polyprenyldihydroxybenzoate methyltransferase / 3-demethylubiquinol 3-O-methyltransferase: COQ3.
- D-Fructose 6-phosphate <=> D-Fructose 1,6-bisphosphate. ATP + D-Fructose 6-phosphate <=> ADP + D-Fructose 1,6-bisphosphate (R00756, EC 2.7.1.11). Catalysed by 6-phosphofructokinase 1: PFK1 (92210625), PFK2 (92211165).
- D-Fructose 1,6-bisphosphate <=> Glycerone phosphate + D-Glyceraldehyde 3-phosphate (R01068, EC 4.1.2.13). Catalysed by fructose-bisphosphate aldolase, class II: FBA1 (92210192).
- D-Glyceraldehyde 3-phosphate <=> Glycerone phosphate (R01015, EC 5.3.1.1). Catalysed by triosephosphate isomerase (TIM): TPI1 (92208452).
- D-Glyceraldehyde 3-phosphate <=> 3-Phospho-D-glyceroyl phosphate. D-Glyceraldehyde 3-phosphate + Orthophosphate + NAD+ <=> 3-Phospho-D-glyceroyl phosphate + NADH + H+ (R01061, EC 1.2.1.12). Catalysed by glyceraldehyde 3-phosphate dehydrogenase (phosphorylating): TDH3 (92208387).
- D-Glyceraldehyde 3-phosphate + D-Fructose 6-phosphate <=> D-Erythrose 4-phosphate + D-Xylulose 5-phosphate. D-Fructose 6-phosphate + D-Glyceraldehyde 3-phosphate <=> D-Erythrose 4-phosphate + D-Xylulose 5-phosphate (R01067, EC 2.2.1.1). Catalysed by transketolase: TKL1 (92205912).
- D-Glyceraldehyde 3-phosphate + Sedoheptulose 7-phosphate <=> D-Xylulose 5-phosphate + D-Ribose 5-phosphate. Sedoheptulose 7-phosphate + D-Glyceraldehyde 3-phosphate <=> D-Ribose 5-phosphate + D-Xylulose 5-phosphate (R01641, EC 2.2.1.1). Catalysed by transketolase: TKL1.
- D-Ribose 5-phosphate <=> 5-Phospho-alpha-D-ribose 1-diphosphate. ATP + D-Ribose 5-phosphate <=> AMP + 5-Phospho-alpha-D-ribose 1-diphosphate (R01049, EC 2.7.6.1). Catalysed by ribose-phosphate pyrophosphokinase: LODBEIA_P00110 (92205207), PRS1 (92205710), LODBEIA_P11570 (92206353), LODBEIA_P11780 (92206374), LODBEIA_P21090 (92207305), PRS5 (92207752), LODBEIA_P30880 (92208284), LODBEIA_P39170 (92209113), LODBEIA_P47270 (92209923), LODBEIA_P47480 (92209944), LODBEIA_P50010 (92210197), LODBEIA_P57510 (92210947).
- D-Ribose 5-phosphate <=> D-Ribulose 5-phosphate (R01056, EC 5.3.1.6). Catalysed by ribose 5-phosphate isomerase A: RKI1 (92207440).
- D-Glyceraldehyde 3-phosphate + Sedoheptulose 7-phosphate <=> D-Erythrose 4-phosphate + D-Fructose 6-phosphate. Sedoheptulose 7-phosphate + D-Glyceraldehyde 3-phosphate <=> D-Erythrose 4-phosphate + D-Fructose 6-phosphate (R08575, EC 2.2.1.2). Catalysed by transaldolase: TAL1 (92206725).
- D-Fructose 6-phosphate <=> D-Fructose 1,6-bisphosphate. D-Fructose 1,6-bisphosphate + H2O <=> D-Fructose 6-phosphate + Orthophosphate (R00762, EC 3.1.3.11). Catalysed by fructose-1,6-bisphosphatase I: FBP1 (92208437).
- L-2-Aminoadipate <=> 2-Oxoadipate. L-2-Aminoadipate + 2-Oxoglutarate <=> 2-Oxoadipate + L-Glutamate (R01939, EC 2.6.1.39). Catalysed by aromatic amino acid aminotransferase I / 2-aminoadipate transaminase: ARO8.
- 2-Oxoadipate <=> Glutaryl-CoA. 2-Oxoadipate + CoA + NAD+ <=> Glutaryl-CoA + CO2 + NADH + H+ (R01933, EC 1.2.1.-). Catalysed by dihydrolipoyl dehydrogenase: LPD1; 2-oxoglutarate dehydrogenase E2 component (dihydrolipoamide succinyltransferase): KGD2.
- L-2-Aminoadipate <=> L-2-Aminoadipate adenylate. L-2-Aminoadipate + ATP <=> L-2-Aminoadipate adenylate + Diphosphate (R03098, EC 1.2.1.95). Catalysed by L-2-aminoadipate reductase: LYS2 (92208092).
- L-2-Aminoadipate adenylate <=> alpha-Aminoadipoyl-S-acyl enzyme. L-2-Aminoadipate adenylate + Holo-Lys2 <=> alpha-Aminoadipoyl-S-acyl enzyme + AMP (R04863, EC 1.2.1.95). Catalysed by L-2-aminoadipate reductase: LYS2.
- alpha-Aminoadipoyl-S-acyl enzyme <=> L-2-Aminoadipate 6-semialdehyde. alpha-Aminoadipoyl-S-acyl enzyme + NADPH + H+ <=> L-2-Aminoadipate 6-semialdehyde + Holo-Lys2 + NADP+ (R04390, EC 1.2.1.95). Catalysed by L-2-aminoadipate reductase: LYS2.
- N6-(L-1,3-Dicarboxypropyl)-L-lysine <=> L-Lysine. N6-(L-1,3-Dicarboxypropyl)-L-lysine + NAD+ + H2O <=> L-Lysine + 2-Oxoglutarate + NADH + H+ (R00715, EC 1.5.1.7). Catalysed by saccharopine dehydrogenase (NAD+, L-lysine forming): LYS1 (92210479).
- L-2-Aminoadipate 6-semialdehyde <=> N6-(L-1,3-Dicarboxypropyl)-L-lysine. N6-(L-1,3-Dicarboxypropyl)-L-lysine + NADP+ + H2O <=> L-Glutamate + L-2-Aminoadipate 6-semialdehyde + NADPH + H+ (R02315, EC 1.5.1.10). Catalysed by saccharopine dehydrogenase (NADP+, L-glutamate forming): LYS9 (92208409).
- Cephalosporin C <=> (7R)-7-(5-Carboxy-5-oxopentanoyl)aminocephalosporinate. Cephalosporin C + H2O + Oxygen <=> (7R)-7-(5-Carboxy-5-oxopentanoyl)aminocephalosporinate + Ammonia + Hydrogen peroxide (R07400, EC 1.4.3.3). Catalysed by D-amino-acid oxidase: DAO1 (92208034), DAO2 (92210325).
- S-Adenosyl-L-methionine <=> S-Adenosylmethioninamine. S-Adenosyl-L-methionine + H+ <=> S-Adenosylmethioninamine + CO2 (R00178, EC 4.1.1.50). Catalysed by S-adenosylmethionine decarboxylase: LODBEIA_P00480 (92205244), LODBEIA_P11200 (92206316), LODBEIA_P12150 (92206411), LODBEIA_P20720 (92207268), LODBEIA_P31250 (92208321), LODBEIA_P38800 (92209076), LODBEIA_P46900 (92209886), LODBEIA_P47850 (92209981), LODBEIA_P57140 (92210910).
- L-Arginine <=> Urea + L-Ornithine. L-Arginine + H2O <=> L-Ornithine + Urea (R00551, EC 3.5.3.1). Catalysed by arginase: CAR1 (92210605).
- Urea <=> Urea-1-carboxylate. ATP + Urea + HCO3- <=> ADP + Orthophosphate + Urea-1-carboxylate (R00774, EC 6.3.4.6). Catalysed by urea carboxylase / allophanate hydrolase: DUR1,2 (92207816).
- Urea-1-carboxylate <=> CO2. Urea-1-carboxylate + H2O <=> 2 CO2 + 2 Ammonia (R00005, EC 3.5.1.54). Catalysed by urea carboxylase / allophanate hydrolase: DUR1,2.
- Prephenate <=> 3-(4-Hydroxyphenyl)pyruvate. Prephenate + NADP+ <=> 3-(4-Hydroxyphenyl)pyruvate + CO2 + NADPH + H+ (R01730, EC 1.3.1.13). Catalysed by prephenate dehydrogenase (NADP+): TYR1 (92210074).
- Isocitrate <=> 2-Oxoglutarate. Isocitrate + NAD+ <=> 2-Oxoglutarate + CO2 + NADH + H+ (R00709, EC 1.1.1.41). Catalysed by isocitrate dehydrogenase (NAD+): IDH1 (92205807), IDH2 (92209825).
- Isocitrate <=> Oxalosuccinate. Isocitrate + NADP+ <=> Oxalosuccinate + NADPH + H+ (R01899, EC 1.1.1.42). Catalysed by isocitrate dehydrogenase: IDP1 (92205341), IDP2 (92206195).
- Oxalosuccinate <=> 2-Oxoglutarate. Oxalosuccinate <=> 2-Oxoglutarate + CO2 (R00268, EC 1.1.1.42). Catalysed by isocitrate dehydrogenase: IDP1, IDP2.
- (S)-Malate <=> Fumarate. (S)-Malate <=> Fumarate + H2O (R01082, EC 4.2.1.2). Catalysed by fumarate hydratase, class II: FUM11 (92206879), FUM12 (92208420).
- D-Glucose 1-phosphate <=> alpha-D-Glucose 6-phosphate (R00959, EC 5.4.2.2). Catalysed by phosphoglucomutase: PGM2 (92206279), LODBEIA_P32510 (92208447).
- alpha-D-Glucose 6-phosphate <=> beta-D-Glucose 6-phosphate (R02739, EC 5.1.3.15, 5.3.1.9). Catalysed by glucose-6-phosphate 1-epimerase: LODBEIA_P00770 (92205273), LODBEIA_P10910 (92206287), LODBEIA_P20430 (92207239), LODBEIA_P31540 (92208350); glucose-6-phosphate isomerase: PGI1 (92206950).
- beta-D-Glucose 6-phosphate <=> D-Glucono-1,5-lactone 6-phosphate. beta-D-Glucose 6-phosphate + NADP+ <=> D-Glucono-1,5-lactone 6-phosphate + NADPH + H+ (R02736, EC 1.1.1.363, 1.1.1.49). Catalysed by glucose-6-phosphate 1-dehydrogenase: ZWF1 (92205777).
- D-Glucono-1,5-lactone 6-phosphate <=> 6-Phospho-D-gluconate. D-Glucono-1,5-lactone 6-phosphate + H2O <=> 6-Phospho-D-gluconate (R02035, EC 3.1.1.31). Catalysed by 6-phosphogluconolactonase: SOL3 (92206942), LODBEIA_P34190 (92208615).
- 6-Phospho-D-gluconate <=> D-Ribulose 5-phosphate. 6-Phospho-D-gluconate + NADP+ <=> D-Ribulose 5-phosphate + CO2 + NADPH + H+ (R01528, EC 1.1.1.44). Catalysed by 6-phosphogluconate dehydrogenase: GND1 (92206638).
- 6-Phospho-D-gluconate <=> D-Ribulose 5-phosphate. 6-Phospho-D-gluconate + NAD+ <=> D-Ribulose 5-phosphate + CO2 + NADH + H+ (R10221, EC 1.1.1.343). Catalysed by 6-phosphogluconate dehydrogenase: GND1.
- beta-D-Glucose 6-phosphate <=> D-Glucono-1,5-lactone 6-phosphate. beta-D-Glucose 6-phosphate + NAD+ <=> D-Glucono-1,5-lactone 6-phosphate + NADH + H+ (R10907, EC 1.1.1.363). Catalysed by glucose-6-phosphate 1-dehydrogenase: ZWF1.
- alpha-D-Glucose 6-phosphate <=> beta-D-Fructose 6-phosphate (R02740, EC 5.3.1.9). Catalysed by glucose-6-phosphate isomerase: PGI1.
- alpha-D-Glucose 6-phosphate <=> D-Fructose 6-phosphate (R13199, EC 5.3.1.9). Catalysed by glucose-6-phosphate isomerase: PGI1.
- D-Glucose 1-phosphate <=> D-Glucose 6-phosphate (R08639, EC 5.4.2.2). Catalysed by phosphoglucomutase: PGM2, LODBEIA_P32510.
- D-Glucose 6-phosphate <=> D-Glucose. ATP + D-Glucose <=> ADP + D-Glucose 6-phosphate (R00299, EC 2.7.1.1). Catalysed by hexokinase: HXK1 (92206448), GLK1 (92206802), HXK2 (92206877).
- D-Gluconic acid <=> 6-Phospho-D-gluconate. ATP + D-Gluconic acid <=> ADP + 6-Phospho-D-gluconate (R01737, EC 2.7.1.12). Catalysed by gluconokinase: LODBEIA_P43690 (92209565).
- D-Glucose 6-phosphate <=> D-Fructose 6-phosphate (R00771, EC 5.3.1.9). Catalysed by glucose-6-phosphate isomerase: PGI1.
- D-Glucose 6-phosphate <=> 1D-myo-Inositol 3-phosphate (R07324, EC 5.5.1.4). Catalysed by myo-inositol-1-phosphate synthase: INO1 (92207180).
- Starch <=> D-Glucose 1-phosphate. Starch + Orthophosphate <=> Amylose + D-Glucose 1-phosphate (R02111, EC 2.4.1.1). Catalysed by glycogen phosphorylase: GPH1 (92211071); glycogen debranching enzyme: GDB1 (92210434).
- alpha,alpha-Trehalose <=> D-Glucose. alpha,alpha-Trehalose + H2O <=> 2 D-Glucose (R00010, EC 3.2.1.28). Catalysed by alpha,alpha-trehalase: NTH1 (92205822); alpha,alpha-trehalase: ATC1 (92205503).
- L-Homoserine <=> O-Succinyl-L-homoserine. Succinyl-CoA + L-Homoserine <=> CoA + O-Succinyl-L-homoserine (R01777, EC 2.3.1.46). Catalysed by homoserine O-acetyltransferase/O-succinyltransferase: MET2 (92206206).
- O-Succinyl-L-homoserine <=> Succinate + L-Cystathionine. O-Succinyl-L-homoserine + L-Cysteine <=> L-Cystathionine + Succinate (R03260, EC 2.5.1.48). Catalysed by cystathionine gamma-synthase: STR2 (92208256).
- Succinate <=> Succinyl-CoA. GTP + Succinate + CoA <=> GDP + Orthophosphate + Succinyl-CoA (R00432, EC 6.2.1.4). Catalysed by succinyl-CoA synthetase alpha subunit: LSC1 (92208166); succinyl-CoA synthetase beta subunit: LSC2 (92206936).
- Succinate <=> Succinyl-CoA. ITP + Succinate + CoA <=> IDP + Orthophosphate + Succinyl-CoA (R00727, EC 6.2.1.4). Catalysed by succinyl-CoA synthetase alpha subunit: LSC1; succinyl-CoA synthetase beta subunit: LSC2.
- Succinate <=> Fumarate. Quinone + Succinate <=> Hydroquinone + Fumarate (R02164, EC 1.3.5.1). Catalysed by succinate dehydrogenase (ubiquinone) flavoprotein subunit: SDH1 (92207843), SDH12 (92209147); succinate dehydrogenase (ubiquinone) iron-sulfur subunit: SDH2 (92206833); succinate dehydrogenase (ubiquinone) cytochrome b560 subunit: LODBEIA_P01890 (92205385); succinate dehydrogenase (ubiquinone) membrane anchor subunit: LODBEIA_P28910 (92208087), SDH4 (92210569).
- L-Threonine <=> Glycine. L-Threonine <=> Glycine + Acetaldehyde (R00751, EC 4.1.2.48). Catalysed by threonine aldolase: GLY1 (92205956), LODBEIA_P16590 (92206855).
- L-Threonine <=> 2-Oxobutanoate. L-Threonine <=> 2-Oxobutanoate + Ammonia (R00996, EC 4.3.1.19). Catalysed by threonine dehydratase: ILV1; L-serine/L-threonine ammonia-lyase: LODBEIA_P34820, CHA1.
- Fe-coproporphyrin III <=> Coproporphyrin III. Fe-coproporphyrin III + 2 H+ <=> Coproporphyrin III + Fe2+ (R11329, EC 4.99.1.9). Catalysed by protoporphyrin/coproporphyrin ferrochelatase: HEM15.
- Aminofructose 6-phosphate <=> Iminoerythrose 4-phosphate. Aminofructose 6-phosphate + D-Ribose 5-phosphate <=> Iminoerythrose 4-phosphate + Sedoheptulose 7-phosphate (R06590, EC 2.2.1.1). Catalysed by transketolase: TKL1.
- Cadaverine <=> 5-Aminopentanal. Cadaverine + H2O + Oxygen <=> 5-Aminopentanal + Ammonia + Hydrogen peroxide (R06740, EC 1.4.3.21). Catalysed by primary-amine oxidase: AMO2, AMO1.
- AMP <=> ADP. ADP + H2O <=> AMP + Orthophosphate (R00122, EC 3.6.1.5). Catalysed by Golgi apyrase: LODBEIA_P33240, LODBEIA_P50600.
- AMP <=> ADP. ATP + AMP <=> 2 ADP (R00127, EC 2.7.4.3). Catalysed by adenylate kinase: ADK1 (92209455); adenylate kinase: HBR1 (92208140).
- AMP <=> IMP. AMP + H2O <=> IMP + Ammonia (R00181, EC 3.5.4.6). Catalysed by AMP deaminase: LODBEIA_P46550 (92209851).
- IMP <=> 1-(5'-Phosphoribosyl)-5-formamido-4-imidazolecarboxamide. IMP + H2O <=> 1-(5'-Phosphoribosyl)-5-formamido-4-imidazolecarboxamide (R01127, EC 3.5.4.10). Catalysed by phosphoribosylaminoimidazolecarboxamide formyltransferase / IMP cyclohydrolase: ADE17 (92206757).
- IMP <=> Xanthosine 5'-phosphate. IMP + NAD+ + H2O <=> Xanthosine 5'-phosphate + NADH + H+ (R01130, EC 1.1.1.205). Catalysed by IMP dehydrogenase: IMH3 (92207722).
- Xanthosine 5'-phosphate <=> Xanthine. Xanthosine 5'-phosphate + Diphosphate <=> Xanthine + 5-Phospho-alpha-D-ribose 1-diphosphate (R02142, EC 2.4.2.8). Catalysed by hypoxanthine phosphoribosyltransferase: HPT1 (92209607).
- Xanthosine 5'-phosphate <=> Xanthosine. Xanthosine 5'-phosphate + H2O <=> Xanthosine + Orthophosphate (R02719, EC 3.1.3.5). Catalysed by 5'/3'-nucleotidase: PHO100 (92205466).
- Xanthosine <=> Xanthine. Xanthosine + Orthophosphate <=> Xanthine + alpha-D-Ribose 1-phosphate (R02297, EC 2.4.2.1). Catalysed by purine-nucleoside phosphorylase: PNP1 (92207603).
- AMP <=> ADP. Nucleoside triphosphate + AMP <=> NDP + ADP (R00333, EC 2.7.4.10). Catalysed by nucleoside-triphosphate--adenylate kinase: LODBEIA_P57670 (92210963).
- L-Asparagine <=> L-Aspartate. L-Asparagine + H2O <=> L-Aspartate + Ammonia (R00485, EC 3.5.1.1). Catalysed by L-asparaginase: LODBEIA_P19940 (92207190).
- Sulfate <=> Adenylyl sulfate. ATP + Sulfate <=> Diphosphate + Adenylyl sulfate (R00529, EC 2.7.7.4). Catalysed by sulfate adenylyltransferase: MET3 (92206637).
- L-Asparagine <=> L-Aspartate. ATP + L-Aspartate + L-Glutamine + H2O <=> AMP + Diphosphate + L-Asparagine + L-Glutamate (R00578, EC 6.3.5.4). Catalysed by asparagine synthase (glutamine-hydrolysing): ASN1 (92208840).
- Ethanol <=> Acetaldehyde. Ethanol + NADP+ <=> Acetaldehyde + NADPH + H+ (R00746, EC 1.1.1.2). Catalysed by alcohol dehydrogenase (NADP+): LODBEIA_P41960 (92209392).
- Ethanol <=> Acetaldehyde. Ethanol + NAD+ <=> Acetaldehyde + NADH + H+ (R00754, EC 1.1.1.1). Catalysed by S-(hydroxymethyl)glutathione dehydrogenase / alcohol dehydrogenase: FDH3 (92207184); alcohol dehydrogenase, propanol-preferring: ADH2 (92205913), ADH5 (92206167), LODBEIA_P24520 (92207648), LODBEIA_P54730 (92210669), LODBEIA_P54740 (92210670), LODBEIA_P54750 (92210671).
- 5-Phosphoribosylamine <=> 5-Phospho-alpha-D-ribose 1-diphosphate. 5-Phosphoribosylamine + Diphosphate + L-Glutamate <=> L-Glutamine + 5-Phospho-alpha-D-ribose 1-diphosphate + H2O (R01072, EC 2.4.2.14). Catalysed by amidophosphoribosyltransferase: ADE4 (92205442).
- L-Leucine <=> 4-Methyl-2-oxopentanoate. L-Leucine + 2-Oxoglutarate <=> 4-Methyl-2-oxopentanoate + L-Glutamate (R01090, EC 2.6.1.42). Catalysed by branched-chain amino acid aminotransferase: BAT22, BAT21.
- Butanoyl-CoA <=> Crotonoyl-CoA. Butanoyl-CoA + FAD <=> FADH2 + Crotonoyl-CoA (R01175, EC 1.3.3.6, 1.3.8.7). Catalysed by acyl-CoA oxidase: POX1-3, PXP2; acyl-CoA dehydrogenase: LODBEIA_P19300 (92207126).
- beta-D-Glucose <=> beta-D-Glucose 6-phosphate. ATP + beta-D-Glucose <=> ADP + beta-D-Glucose 6-phosphate (R01600, EC 2.7.1.1). Catalysed by hexokinase: HXK1, GLK1, HXK2.
- Apo-[acyl-carrier protein] <=> Acyl-carrier protein. CoA + Apo-[acyl-carrier protein] <=> Adenosine 3',5'-bisphosphate + Acyl-carrier protein (R01625, EC 2.7.8.7). Catalysed by holo-[acyl-carrier protein] synthase: PPT2 (92205865).
- alpha-D-Glucose <=> alpha-D-Glucose 6-phosphate. ATP + alpha-D-Glucose <=> ADP + alpha-D-Glucose 6-phosphate (R01786, EC 2.7.1.1). Catalysed by hexokinase: HXK1, GLK1, HXK2.
- Homoisocitrate <=> 2-Oxoadipate. Homoisocitrate + NAD+ <=> 2-Oxoadipate + CO2 + NADH + H+ (R01934, EC 1.1.1.87). Catalysed by homoisocitrate dehydrogenase: LYS12 (92206101).
- 2-Hexaprenyl-3-methyl-5-hydroxy-6-methoxy-1,4-benzoquinone <=> Ubiquinone-6. 2-Hexaprenyl-3-methyl-5-hydroxy-6-methoxy-1,4-benzoquinone + S-Adenosyl-L-methionine <=> Ubiquinone-6 + S-Adenosyl-L-homocysteine (R02175, EC 2.1.1.64). Catalysed by polyprenyldihydroxybenzoate methyltransferase / 3-demethylubiquinol 3-O-methyltransferase: COQ3.
- N-Acetylornithine <=> N-Acetyl-L-glutamate 5-semialdehyde. N-Acetylornithine + 2-Oxoglutarate <=> N-Acetyl-L-glutamate 5-semialdehyde + L-Glutamate (R02283, EC 2.6.1.11). Catalysed by acetylornithine aminotransferase: ARG8 (92210287).
- Prunasin <=> Mandelonitrile. Prunasin + H2O <=> Mandelonitrile + D-Glucose (R02558, EC 3.2.1.21). Catalysed by beta-glucosidase: BGL22.
- Prunasin <=> Amygdalin. Prunasin + D-Glucose <=> Amygdalin + H2O (R02985, EC 3.2.1.21). Catalysed by beta-glucosidase: BGL22.
- (S)-2-Methylbutanoyl-CoA <=> 2-Methylbut-2-enoyl-CoA. (S)-2-Methylbutanoyl-CoA + Acceptor <=> 2-Methylbut-2-enoyl-CoA + Reduced acceptor (R03172, EC 1.3.8.7). Catalysed by acyl-CoA dehydrogenase: LODBEIA_P19300.
- 5-Phosphoribosylamine <=> 5'-Phosphoribosylglycinamide. ATP + 5-Phosphoribosylamine + Glycine <=> ADP + Orthophosphate + 5'-Phosphoribosylglycinamide (R04144, EC 6.3.4.13). Catalysed by phosphoribosylamine--glycine ligase / phosphoribosylformylglycinamidine cyclo-ligase: ADE5,7 (92205455).
- 5'-Phosphoribosylglycinamide <=> 5'-Phosphoribosyl-N-formylglycinamide. 10-Formyltetrahydrofolate + 5'-Phosphoribosylglycinamide <=> Tetrahydrofolate + 5'-Phosphoribosyl-N-formylglycinamide (R04325, EC 2.1.2.2). Catalysed by phosphoribosylglycinamide formyltransferase: ADE8 (92209824).
- 5'-Phosphoribosyl-N-formylglycinamide <=> 2-(Formamido)-N1-(5'-phosphoribosyl)acetamidine. ATP + 5'-Phosphoribosyl-N-formylglycinamide + L-Glutamine + H2O <=> ADP + Orthophosphate + 2-(Formamido)-N1-(5'-phosphoribosyl)acetamidine + L-Glutamate (R04463, EC 6.3.5.3). Catalysed by phosphoribosylformylglycinamidine synthase: ADE6 (92206847).
- 2-(Formamido)-N1-(5'-phosphoribosyl)acetamidine <=> Aminoimidazole ribotide. ATP + 2-(Formamido)-N1-(5'-phosphoribosyl)acetamidine <=> ADP + Orthophosphate + Aminoimidazole ribotide (R04208, EC 6.3.3.1). Catalysed by phosphoribosylamine--glycine ligase / phosphoribosylformylglycinamidine cyclo-ligase: ADE5,7.
- 1-(5-Phospho-D-ribosyl)-5-amino-4-imidazolecarboxylate <=> Aminoimidazole ribotide. 1-(5-Phospho-D-ribosyl)-5-amino-4-imidazolecarboxylate <=> Aminoimidazole ribotide + CO2 (R04209, EC 4.1.1.21). Catalysed by phosphoribosylaminoimidazole carboxylase: ADE2 (92208749).
- 1-(5-Phospho-D-ribosyl)-5-amino-4-imidazolecarboxylate <=> 1-(5'-Phosphoribosyl)-5-amino-4-(N-succinocarboxamide)-imidazole. ATP + 1-(5-Phospho-D-ribosyl)-5-amino-4-imidazolecarboxylate + L-Aspartate <=> ADP + Orthophosphate + 1-(5'-Phosphoribosyl)-5-amino-4-(N-succinocarboxamide)-imidazole (R04591, EC 6.3.2.6). Catalysed by phosphoribosylaminoimidazole-succinocarboxamide synthase: ADE1 (92209175).
- 1-(5'-Phosphoribosyl)-5-amino-4-(N-succinocarboxamide)-imidazole <=> 1-(5'-Phosphoribosyl)-5-amino-4-imidazolecarboxamide. 1-(5'-Phosphoribosyl)-5-amino-4-(N-succinocarboxamide)-imidazole <=> Fumarate + 1-(5'-Phosphoribosyl)-5-amino-4-imidazolecarboxamide (R04559, EC 4.3.2.2). Catalysed by adenylosuccinate lyase: ADE13 (92206957).
- 1-(5'-Phosphoribosyl)-5-amino-4-imidazolecarboxamide <=> 1-(5'-Phosphoribosyl)-5-formamido-4-imidazolecarboxamide. 10-Formyltetrahydrofolate + 1-(5'-Phosphoribosyl)-5-amino-4-imidazolecarboxamide <=> Tetrahydrofolate + 1-(5'-Phosphoribosyl)-5-formamido-4-imidazolecarboxamide (R04560, EC 2.1.2.3). Catalysed by phosphoribosylaminoimidazolecarboxamide formyltransferase / IMP cyclohydrolase: ADE17.
- Homoisocitrate <=> (Z)-But-1-ene-1,2,4-tricarboxylate. Homoisocitrate <=> (Z)-But-1-ene-1,2,4-tricarboxylate + H2O (R04371, EC 4.2.1.36). Catalysed by homoaconitate hydratase: LYS4 (92209228).
- Lathosterol <=> 7-Dehydrocholesterol. Lathosterol + 2 Ferrocytochrome b5 + Oxygen + 2 H+ <=> 7-Dehydrocholesterol + 2 Ferricytochrome b5 + 2 H2O (R07215, EC 1.14.19.20). Catalysed by Delta7-sterol 5-desaturase: ERG3.
- Very-long-chain (3R)-3-hydroxyacyl-CoA <=> Very-long-chain 3-oxoacyl-CoA. Very-long-chain (3R)-3-hydroxyacyl-CoA + NADP+ <=> Very-long-chain 3-oxoacyl-CoA + NADPH + H+ (R10826, EC 1.1.1.330). Catalysed by 17beta-estradiol 17-dehydrogenase / very-long-chain 3-oxoacyl-CoA reductase: LODBEIA_P17680 (92206964).
- Very-long-chain (3R)-3-hydroxyacyl-CoA <=> Very-long-chain trans-2,3-dehydroacyl-CoA. Very-long-chain (3R)-3-hydroxyacyl-CoA <=> Very-long-chain trans-2,3-dehydroacyl-CoA + H2O (R10827, EC 4.2.1.134). Catalysed by very-long-chain (3R)-3-hydroxyacyl-CoA dehydratase: LODBEIA_P61360 (92211332), LODBEIA_P61370 (92211333).
- Very-long-chain trans-2,3-dehydroacyl-CoA <=> Very-long-chain acyl-CoA. Very-long-chain acyl-CoA + NADP+ <=> Very-long-chain trans-2,3-dehydroacyl-CoA + NADPH + H+ (R10828, EC 1.3.1.93). Catalysed by very-long-chain enoyl-CoA reductase: LODBEIA_P30250 (92208221).
- UDP-glucose <=> D-Glucose 1-phosphate. UTP + D-Glucose 1-phosphate <=> Diphosphate + UDP-glucose (R00289, EC 2.7.7.9). Catalysed by UTP--glucose-1-phosphate uridylyltransferase: UGP1 (92206840).
- UDP-glucose <=> Amylose. UDP-glucose + Amylose <=> UDP + Amylose (R00292, EC 2.4.1.11). Catalysed by glycogen synthase: GSY1 (92205796); glycogenin: LODBEIA_P29990 (92208195), GLG2 (92208669).
- D-Fructose <=> D-Fructose 6-phosphate. ATP + D-Fructose <=> ADP + D-Fructose 6-phosphate (R00760, EC 2.7.1.1). Catalysed by hexokinase: HXK1, GLK1, HXK2.
- UDP-glucose <=> alpha,alpha'-Trehalose 6-phosphate. UDP-glucose + alpha-D-Glucose 6-phosphate <=> UDP + alpha,alpha'-Trehalose 6-phosphate (R02737, EC 2.4.1.15). Catalysed by trehalose 6-phosphate synthase: TPS1 (92206895); trehalose 6-phosphate synthase/phosphatase: TPS2 (92208058).
- alpha,alpha'-Trehalose 6-phosphate <=> alpha,alpha-Trehalose. alpha,alpha'-Trehalose 6-phosphate + H2O <=> alpha,alpha-Trehalose + Orthophosphate (R02778, EC 3.1.3.12). Catalysed by trehalose 6-phosphate synthase/phosphatase: TPS2.
- Episterol + 2 Ferrocytochrome b5 + Oxygen + 2 H+ <=> 5,7,24(28)-Ergostatrienol + 2 Ferricytochrome b5 + 2 H2O (R07505). Catalysed by Delta7-sterol 5-desaturase: ERG3.
- Enzyme N6-(dihydrolipoyl)lysine + NAD+ <=> Enzyme N6-(lipoyl)lysine + NADH + H+ (R07618, EC 1.8.1.4). Catalysed by dihydrolipoyl dehydrogenase: LPD1.

Other genes on the map
- LODBEIA_P33570 (92208553): (RefSeq) uncharacterized protein [K01568; EC 4.1.1.1]
- PDC11 (92209162): (RefSeq) uncharacterized protein [K01568; EC 4.1.1.1]
- LODBEIA_P29110 (92208107): (RefSeq) uncharacterized protein [K20247; EC 4.4.1.36]
- TPS3 (92209037): (RefSeq) uncharacterized protein [K22337]

The pathway described above: Biosynthesis of secondary metabolites - Lodderomyces beijingensis
KEGG pathway lbg01110

Modules complete in this genome
- Valine/isoleucine biosynthesis, pyruvate => valine / 2-oxobutanoate => isoleucine (M00019)
- Shikimate pathway, phosphoenolpyruvate + erythrose-4P => chorismate (M00022)
- Tryptophan biosynthesis, chorismate => tryptophan (M00023)
- Phenylalanine biosynthesis, chorismate => phenylpyruvate => phenylalanine (M00024)
- C10-C20 isoprenoid biosynthesis, non-plant eukaryotes (M00367)
- Histidine biosynthesis, PRPP => histidine (M00026)
- Glyoxylate cycle (M00012)
- Ergocalciferol biosynthesis, FPP => ergosterol/ergocalciferol (M00102)
- Threonine biosynthesis, aspartate => homoserine => threonine (M00018)
- C5 isoprenoid biosynthesis, mevalonate pathway (M00095)
- Leucine biosynthesis, 2-oxoisovalerate => 2-oxoisocaproate (M00432)
- Heme biosynthesis, animals and fungi, glycine => heme (M00868)
